Transport [c, g] in Saccharomyces cerevisiae S288C
Subsystem of The Consensus Genome-Scale Metabolic Model of Yeast (SchubertP/DeleteriousGenes), a genome-scale metabolic model of Saccharomyces cerevisiae S288C. It holds 17 reactions and 5 genes.

1. GDP-mannose antiport
   GDP-alpha-D-mannose [cytoplasm] + GMP [Golgi] => GDP-alpha-D-mannose [Golgi] + GMP [cytoplasm]
   Genes: VRG4 [YGL225W]
   Evidence: PMID 9395539

2. GDP-alpha-D-mannose transport
   GDP-alpha-D-mannose [cytoplasm] <=> GDP-alpha-D-mannose [Golgi]
   Genes: VRG4 [YGL225W]

3. GDP transport
   GDP [Golgi] <=> GDP [cytoplasm]

4. water diffusion
   H2O [cytoplasm] <=> H2O [Golgi]

5. H+ diffusion
   H+ [cytoplasm] <=> H+ [Golgi]

6. phosphate transport
   phosphate [cytoplasm] <=> phosphate [Golgi]

7. UDPgalactose transport
   UDP-D-galactose [cytoplasm] => UDP-D-galactose [Golgi]
   Genes: HUT1 [YPL244C]
   Evidence: PMID 11284009

8. UDP transport
   UDP [cytoplasm] <=> UDP [Golgi]

9. Calcium-transporting ATPase 2 (EC 3.6.3.8) (Golgi Ca(2+)-ATPase)
   H2O [Golgi] + Ca(2+) [cytoplasm] + ATP [Golgi] => H+ [Golgi] + phosphate [Golgi] + Ca(2+) [Golgi] + ADP [Golgi]
   Genes: PMR1 [YGL167C]

10. Copper-transporting ATPase (EC 3.6.3.54) (Cu(2+)-ATPase)
   ATP [cytoplasm] + H2O [cytoplasm] + Cu2(+) [cytoplasm] => ADP [cytoplasm] + H+ [cytoplasm] + phosphate [cytoplasm] + Cu2(+) [Golgi]
   Genes: CCC2 [YDR270W]

11. ceramide transport
   ceramide backbone [Golgi] => ceramide backbone [cytoplasm]

12. Anion/proton exchange transporter GEF1 (CLC protein GEF1) (ClC-A) (ClC-Y1) (Voltage-gated chloride channel) [Cleaved into: GEF1 N-terminal; GEF1 C-terminal]
   chloride [Golgi] <=> chloride [cytoplasm]
   Genes: GEF1 [YJR040W]

13. inositol-P-ceramide transport
   inositol-P-ceramide backbone [Golgi] => inositol-P-ceramide backbone [cytoplasm]

14. inositol phosphomannosylinositol phosphoceramide transport
   inositol phosphomannosylinositol phosphoceramide backbone [Golgi] => inositol phosphomannosylinositol phosphoceramide backbone [cytoplasm]

15. mannosylinositol phosphorylceramide transport
   mannosylinositol phosphorylceramide backbone [Golgi] => mannosylinositol phosphorylceramide backbone [cytoplasm]

16. UDP-N-acetyl-alpha-D-glucosamine transport
   UDP-N-acetyl-alpha-D-glucosamine [cytoplasm] <=> UDP-N-acetyl-alpha-D-glucosamine [Golgi]

17. UMP transport
   UMP [cytoplasm] <=> UMP [Golgi]